Gut microbiome atlas model msp_0710: Nicotinate and nicotinamide metabolism
Organism: [Bacteroides] sp. CAG:927 (metagenomic species pangenome msp_0710)
16 reactions.
The model file names no subsystems; reactions are grouped by the subsystem or pathway that their identifiers have in BiGG, VMH, KEGG or MetaCyc, so a group may be only a fragment of its pathway.

1. NAD+ phosphohydrolase, EC 3.6.1.22, 3.6.1.9
   H2O + NAD -> AMP + Nicotinamide ribonucleotide  (cytosol)

2. ATP:nicotinamide-nucleotide adenylyltransferase, EC 2.7.7.1, 2.7.7.18
   ATP + Nicotinamide ribonucleotide <-> NAD + PPi  (cytosol)

3. Nicotinamide-D-ribonucleotide amidohydrolase, EC 3.5.1.42
   H2O + Nicotinamide ribonucleotide -> NH3 + Nicotinate ribonucleotide  (cytosol)

4. Nicotinate D-ribonucleotide:pyrophosphate phosphoribosyltransferase, EC 2.4.2.11
   PPi + Nicotinate ribonucleotide <-> H+ + PRPP + Niacin  (cytosol)

5. Nicotinate-nucleotide:pyrophosphate phosphoribosyltransferase, EC 2.4.2.19
   CO2 + PPi + Nicotinate ribonucleotide <-> 2 H+ + PRPP + Quinolinate  (cytosol)

6. Nicotinate D-ribonucleoside:orthophosphate ribosyltransferase, EC 2.4.2.1
   Phosphate + Nicotinate D-ribonucleoside <-> Niacin + Ribose 1-phosphate  (cytosol)

7. N-Ribosylnicotinamide:orthophosphate ribosyltransferase, EC 2.4.2.1
   Phosphate + N-Ribosylnicotinamide <-> Nicotinamide + Ribose 1-phosphate  (cytosol)

8. Nicotinamide amidohydrolase, EC 3.5.1.19
   H2O + Nicotinamide -> NH3 + Niacin  (cytosol)

9. ATP:nicotinamide-nucleotide adenylyltransferase, EC 2.7.7.1, 2.7.7.18
   ATP + Nicotinate ribonucleotide <-> PPi + Deamido-NAD  (cytosol)

10. Deamido-NAD+:L-glutamine amido-ligase (AMP-forming), EC 6.3.5.1
   H2O + ATP + L-Glutamine + Deamido-NAD -> NAD + PPi + AMP + L-Glutamate  (cytosol)

11. Deamino-NAD+ nucleotidohydrolase, EC 3.6.1.9, 3.6.1.22
   H2O + Deamido-NAD -> AMP + Nicotinate ribonucleotide  (cytosol)

12. Nicotinate D-ribonucleotide phosphohydrolase, EC 3.1.3.5
   H2O + Nicotinate ribonucleotide -> Phosphate + H+ + Nicotinate D-ribonucleoside  (cytosol)

13. Nicotinamide ribonucleotide phosphohydrolase, EC 3.1.3.5
   H2O + Nicotinamide ribonucleotide -> Phosphate + H+ + N-Ribosylnicotinamide  (cytosol)

14. ATP:NAD+ 2'-phosphotransferase, EC 2.7.1.23
   ATP + NAD -> NADP + ADP  (cytosol)

15. L-aspartate oxidase, EC 1.4.3.16
   O2 + L-Aspartate -> H2O2 + H+ + Iminoaspartate  (cytosol)

16. quinolinate synthase, EC 2.5.1.72
   Glycerone-phosphate + Iminoaspartate -> 2 H2O + Phosphate + H+ + Quinolinate  (cytosol)